# Nucleotide excision repair - Bacillus cereus FT9
KEGG pathway bcef03420
Organism: Bacillus cereus FT9 (Prokaryotes > Bacteria > Bacilli > Bacillus)
Genes are placed on KEGG's reference pathway by orthology. The organism may not use every step.
Class: Genetic Information Processing > Replication and repair

[Genes]
BcrFT9_04137: Excinuclease ABC subunit A [K03701]
BcrFT9_04138: excinuclease ABC subunit B [K03702]
BcrFT9_03581: Excinuclease ABC subunit C [K03703]
BcrFT9_02672: ATP-dependent DNA helicase rep [K03657; EC 5.6.2.4]
BcrFT9_02210: uvrD/Rep helicase family protein [K03657; EC 5.6.2.4]
BcrFT9_01049: ATP-dependent DNA helicase [K03657; EC 5.6.2.4]
BcrFT9_00317: ATP-dependent DNA helicase UvrD/PcrA [K03657; EC 5.6.2.4]
BcrFT9_03634: DNA polymerase I [K02335; EC 2.7.7.7]
BcrFT9_00318: NAD-dependent DNA ligase LigA [K01972; EC 6.5.1.2]
